One subsystem of SRR9222348.asm1 (Gibbons-Lab/2021_microbiome_course_data), a genome-scale metabolic model of an organism or community that the file does not name: 29 reactions and 14 genes.
The model file names no subsystems; reactions are grouped by the subsystem or pathway that their identifiers have in BiGG, VMH, KEGG or MetaCyc, so a group may be only a fragment of its pathway.

- Acetyl-CoA + Hexanoyl-CoA (n-C6:0CoA) ⇌ 3-Oxooctanoyl-CoA + Coenzyme A in the cytosol. Acetyl-CoA C-acyltransferase (hexanoyl-CoA) (r) (EC 2.3.1.9), no gene assigned. MetaNetX MNXR95197.
- Acetyl-CoA + ATP + Bicarbonate → ADP + H+ + Malonyl CoA + Phosphate in the cytosol. Acetyl-CoA carboxylase (EC 6.4.1.2), encoded by k141_1026_24 or k141_23_34 or k141_23_36 or k141_451_73 or k141_846_44 or (k141_1026_24 and k141_1026_26) or (k141_1026_24 and k141_1171_12) or (k141_1026_24 and k141_23_36) or (k141_1026_25 and k141_846_44). Rhea 11308, 11309; KEGG R00742; MetaNetX MNXR95219.
- Acyl carrier protein + Malonyl CoA ⇌ Coenzyme A + Malonyl-[acyl-carrier protein] in the cytosol. Malonyl-CoA-ACP transacylase (EC 2.3.1.-, 2.3.1.0, 2.3.1.39, 2.3.1.85, 2.3.1.86), encoded by k141_862_26 or (k141_451_105 and k141_862_26). KEGG R01626; MetaNetX MNXR101421.
- Flavin adenine dinucleotide oxidized + Hexanoyl-CoA (n-C6:0CoA) ⇌ Flavin adenine dinucleotide reduced + Trans-Hex-2-enoyl-CoA in the cytosol. Acyl-CoA dehydrogenase (hexanoyl-CoA) (EC 1.3.99.3), encoded by k141_237_88. MetaNetX MNXR95303.
- (S)-3-Hydroxyhexanoyl-CoA ⇌ H2O + Trans-Hex-2-enoyl-CoA in the cytosol. 3-hydroxyacyl-CoA dehydratase (3-hydroxyhexanoyl-CoA) (EC 4.2.1.17, 4.2.1.74), encoded by k141_994_8. Rhea 30547, 30548; KEGG R04749; MetaNetX MNXR97886.
- Flavin adenine dinucleotide oxidized + Octanoyl-CoA (n-C8:0CoA) ⇌ Flavin adenine dinucleotide reduced + Trans-Oct-2-enoyl-CoA in the cytosol. Acyl-CoA dehydrogenase (octanoyl-CoA) (EC 1.3.3.6, 1.3.8.7, 1.3.8.8, 1.3.99.-, 1.3.99.3), encoded by k141_237_88. Rhea 30943, 30944; KEGG R03777; MetaNetX MNXR95304.
- (S)-3-Hydroxyoctanoyl-CoA ⇌ H2O + Trans-Oct-2-enoyl-CoA in the cytosol. 3-hydroxyacyl-CoA dehydratase (3-hydroxyoctanoyl-CoA) (EC 4.2.1.17, 4.2.1.74), encoded by k141_994_8. Rhea 31199, 31200; KEGG R04746; MetaNetX MNXR97888.
- Decanoyl-CoA (n-C10:0CoA) + Flavin adenine dinucleotide oxidized ⇌ Trans-Dec-2-enoyl-CoA + Flavin adenine dinucleotide reduced in the cytosol. Acyl-CoA dehydrogenase (decanoyl-CoA) (EC 1.3.99.3), encoded by k141_237_88. MetaNetX MNXR95298.
- (S)-3-Hydroxydecanoyl-CoA ⇌ Trans-Dec-2-enoyl-CoA + H2O in the cytosol. 3-hydroxyacyl-CoA dehydratase (3-hydroxydecanoyl-CoA) (EC 4.2.1.17, 4.2.1.74), encoded by k141_994_8. Rhea 31191, 31192; KEGG R04744; MetaNetX MNXR97889.
- Dodecanoyl-CoA (n-C12:0CoA) + Flavin adenine dinucleotide oxidized ⇌ Trans-Dodec-2-enoyl-CoA + Flavin adenine dinucleotide reduced in the cytosol. Acyl-CoA dehydrogenase (dodecanoyl-CoA) (EC 1.3.3.6, 1.3.8.7, 1.3.8.8, 1.3.99.-, 1.3.99.3), encoded by k141_237_88. Rhea 31039, 31040; KEGG R03857; MetaNetX MNXR95299.
- (S)-3-Hydroxydodecanoyl-CoA ⇌ Trans-Dodec-2-enoyl-CoA + H2O in the cytosol. 3-hydroxyacyl-CoA dehydratase (3-hydroxydodecanoyl-CoA) (EC 4.2.1.17, 4.2.1.74), encoded by k141_994_8. Rhea 31075, 31076; KEGG R04170; MetaNetX MNXR97890.
- Flavin adenine dinucleotide oxidized + Tetradecanoyl-CoA (n-C14:0CoA) ⇌ Flavin adenine dinucleotide reduced + Trans-Tetradec-2-enoyl-CoA in the cytosol. Acyl-CoA dehydrogenase (tetradecanoyl-CoA) (EC 1.3.3.6, 1.3.8.7, 1.3.8.8, 1.3.8.9, 1.3.99.-, 1.3.99.3), encoded by k141_237_88. Rhea 28358, 28359; KEGG R03990; MetaNetX MNXR95300.
- Tetradecenoyl-CoA (n-C14:1CoA) ⇌ Trans-Tetradec-2-enoyl-CoA in the cytosol. 3-cis-2-trans-enoyl-CoA isomerase (EC 5.3.3.8), encoded by k141_994_8. MetaNetX MNXR96940.
- (S)-3-Hydroxytetradecanoyl-CoA ⇌ H2O + Trans-Tetradec-2-enoyl-CoA in the cytosol. 3-hydroxyacyl-CoA dehydratase (3-hydroxytetradecanoyl-CoA) (EC 4.2.1.17, 4.2.1.74), encoded by k141_994_8. Rhea 31171, 31172; KEGG R04740; MetaNetX MNXR97891.
- Flavin adenine dinucleotide oxidized + Palmitoyl-CoA (n-C16:0CoA) ⇌ Flavin adenine dinucleotide reduced + Trans-Hexadec-2-enoyl-CoA in the cytosol. Acyl-CoA dehydrogenase (hexadecanoyl-CoA) (EC 1.3.3.6, 1.3.8.7, 1.3.8.8, 1.3.8.9, 1.3.99.-, 1.3.99.3), encoded by k141_237_88. Rhea 30747, 30748; KEGG R01279; MetaNetX MNXR95301.
- Hexadecenoyl-CoA (n-C16:1CoA) ⇌ Trans-Hexadec-2-enoyl-CoA in the cytosol. 3-cis-2-trans-enoyl-CoA isomerase (EC 5.3.3.8), encoded by k141_994_8. MetaNetX MNXR96941.
- (S)-3-Hydroxyhexadecanoyl-CoA ⇌ H2O + Trans-Hexadec-2-enoyl-CoA in the cytosol. 3-hydroxyacyl-CoA dehydratase (3-hydroxyhexadecanoyl-CoA) (EC 4.2.1.17, 4.2.1.74), encoded by k141_994_8. Rhea 31163, 31164; KEGG R04738; MetaNetX MNXR97892.
- Flavin adenine dinucleotide oxidized + Stearoyl-CoA (n-C18:0CoA) ⇌ Flavin adenine dinucleotide reduced + Trans-Octadec-2-enoyl-CoA in the cytosol. Acyl-CoA dehydrogenase (octadecanoyl-CoA), encoded by k141_237_88. Rhea 40843, 40844; MetaNetX MNXR95317.
- Octadecenoyl-CoA (n-C18:1CoA) ⇌ Trans-Octadec-2-enoyl-CoA in the cytosol. 3-cis-2-trans-enoyl-CoA isomerase (EC 5.3.3.8), encoded by k141_994_8. MetaNetX MNXR96942.
- (S)-3-Hydroxyoctadecanoyl-CoA ⇌ H2O + Trans-Octadec-2-enoyl-CoA in the cytosol. 3-hydroxyacyl-CoA dehydratase (3-hydroxyoctadecanoyl-CoA) (EC 4.2.1.134, 4.2.1.17), encoded by k141_994_8. MetaNetX MNXR97893.
- (S)-3-Hydroxybutanoyl-CoA ⇌ Crotonoyl-CoA + H2O in the cytosol. 3-hydroxyacyl-CoA dehydratase (3-hydroxybutanoyl-CoA) (EC 4.2.1.150, 4.2.1.17, 4.2.1.55), encoded by k141_994_8. Rhea 26558, 26559; KEGG R03026; MetaNetX MNXR97883.
- Crotonoyl-CoA + Flavin adenine dinucleotide reduced → Butanoyl-CoA + Flavin adenine dinucleotide oxidized in the cytosol. Acyl-CoA dehydrogenase (butanoyl-CoA), encoded by k141_237_86 or k141_237_87 or k141_237_88.
- Acetyl-CoA + Butanoyl-CoA ⇌ 3-Oxohexanoyl-CoA + Coenzyme A in the cytosol. Acetyl-CoA C-acyltransferase (butanoyl-CoA) (r) (EC 2.3.1.16, 2.3.1.9), no gene assigned. Rhea 31111, 31112; KEGG R01177; MetaNetX MNXR95196.
- Butanoyl-CoA + Flavin adenine dinucleotide oxidized → Crotonoyl-CoA + Flavin adenine dinucleotide reduced in the cytosol. Acyl-CoA dehydrogenase (butanoyl-CoA) (EC 1.3.3.6, 1.3.8.1, 1.3.8.7, 1.3.99.-, 1.3.99.3), encoded by k141_237_88. Rhea 24004, 24005; KEGG R01175; MetaNetX MNXR95302.
- Acetyl-CoA + Propanoyl-CoA ⇌ 3-Ocopentanoyl-CoA + Coenzyme A in the cytosol. Acetyl-CoA C-acyltransferase (3-oxovaleryl-CoA), no gene assigned. MetaNetX MNXR105195.
- 3-Ocopentanoyl-CoA + H+ + Nicotinamide adenine dinucleotide - reduced ⇌ 3-Hydroxypentoyl-CoA + Nicotinamide adenine dinucleotide in the cytosol. 3-hydroxyacyl-CoA dehydrogenase (3-hydroxyacyl-CoA dehydrogenase (3-oxovaleryl-CoA)), no gene assigned. MetaNetX MNXR100745.
- 3-Hydroxypentoyl-CoA ⇌ H2O + Pent-2-enoyl-CoA in the cytosol. 3-hydroxyacyl-CoA dehydratase (3-hydroxypentanoyl-CoA), encoded by k141_994_8. MetaNetX MNXR105198.
- 3-Oxooctadecanoyl-CoA + H+ + Nicotinamide adenine dinucleotide - reduced ⇌ (S)-3-Hydroxyoctadecanoyl-CoA + Nicotinamide adenine dinucleotide in the cytosol. 3-hydroxyacyl-CoA dehydrogenase (3-oxooctadecanoyl-CoA), peroxisomal (EC 1.1.1.35), no gene assigned. MetaNetX MNXR100549.
- (S)-3-Hydroxyoctadecanoyl-CoA + Nicotinamide adenine dinucleotide → 3-Oxooctadecanoyl-CoA + H+ + Nicotinamide adenine dinucleotide - reduced in the cytosol. 3-hydroxyacyl-CoA dehydrogenase (3-oxooctadecanoyl-CoA) (EC 1.1.1.35), encoded by k141_994_8. MetaNetX MNXR100549.

Subsystem: Membrane Lipid Metabolism